One subsystem of AGORA2 Escherichia coli 9 1649, a genome-scale metabolic model of Escherichia coli 9 1649, version 2.01: 4 reactions and 8 genes.

1. Diphosphomevalonate Decarboxylase, Cytosol
   (R)-5-Diphosphomevalonate + ATP => ADP + Carbon dioxide + Isopentenyl diphosphate + hydrogenphosphate  (cytosol)
   Genes: WP_000137670.1

2. Isopentenyl-Diphosphate D-Isomerase, EC 5.3.3.2
   Isopentenyl diphosphate <=> Dimethylallyl diphosphate  (cytosol)
   Genes: EC91649_RS21680 or WP_001192798.1

3. (2E,6E)-farnesyl-diphosphate diphosphate-lyase(alpha-farnesene-forming)
   Farnesyl diphosphate <=> alpha-Farnesene + Diphosphate  (cytosol)
   Genes: WP_001297933.1 or EC91649_RS19125

4. Mevalonate Kinase (ATP) Cytosol
   ATP + (R)-mevalonate => (R)-5-phosphonatomevalonate(3-) + ADP + proton  (cytosol)
   Genes: EC91649_RS21035 or WP_001219314.1 or WP_000559088.1

Genes: WP_000137670.1, WP_001297933.1, EC91649_RS19125, EC91649_RS21680, WP_001192798.1, EC91649_RS21035, WP_001219314.1, WP_000559088.1

Subsystem: Squalene and cholesterol synthesis